# Biosynthesis of cofactors - Roseobacter algicola (ex Choi et al. 2025) (nom. illeg.)
KEGG pathway ralg01240
Organism: Roseobacter algicola (ex Choi et al. 2025) (nom. illeg.) (Prokaryotes > Bacteria > Alphaproteobacteria > Roseobacter)
Projected from a reference pathway through KEGG orthologs, so not all of it need apply to this organism.
Only part of this genome's gene assignments is listed here.
Class: Pathway map

Glutathione biosynthesis, glutamate => glutathione (module M00118, complete in this genome):
1. L-Glutamate => gamma-L-Glutamyl-L-cysteine. ATP + L-Glutamate + L-Cysteine <=> ADP + Orthophosphate + gamma-L-Glutamyl-L-cysteine (R00894, EC 6.3.2.2). Catalysed by glutamate---cysteine ligase: AB4K19_008825.
2. gamma-L-Glutamyl-L-cysteine => Glutathione. ATP + gamma-L-Glutamyl-L-cysteine + Glycine <=> ADP + Orthophosphate + Glutathione (R00497, EC 6.3.2.3). Catalysed by glutathione synthase: gshB (AB4K19_019105).

Lipoic acid biosynthesis, plants and bacteria, octanoyl-ACP => dihydrolipoyl-E2/H (module M00881, complete in this genome):
1. Octanoyl-[acp] => [Lipoyl-carrier protein E2]-N6-octanoyl-L-lysine. Reaction R12427.
2. [Lipoyl-carrier protein E2]-N6-octanoyl-L-lysine => Enzyme N6-(dihydrolipoyl)lysine. [Lipoyl-carrier protein E2]-N6-octanoyl-L-lysine + [Fe-S] cluster scaffold protein carrying a [4Fe-4S]2+ cluster + 2 S-Adenosyl-L-methionine + 2 Reduced [2Fe-2S] ferredoxin + 8 H+ <=> Enzyme N6-(dihydrolipoyl)lysine + [Fe-S] cluster scaffold protein + 2 Hydrogen sulfide + 4 Fe2+ + 2 L-Methionine + 2 5'-Deoxyadenosine + 2 Oxidized [2Fe-2S] ferredoxin (R12423, EC 2.8.1.8). Catalysed by lipoyl synthase: lipA (AB4K19_006660).
3. From the substrate of step 1: Octanoyl-[acp] => [Glycine cleavage system H]-N6-octanoyl-L-lysine. Reaction R12428.
4. [Glycine cleavage system H]-N6-octanoyl-L-lysine => Dihydrolipoylprotein. [Glycine cleavage system H]-N6-octanoyl-L-lysine + [Fe-S] cluster scaffold protein carrying a [4Fe-4S]2+ cluster + 2 S-Adenosyl-L-methionine + 2 Reduced [2Fe-2S] ferredoxin + 8 H+ <=> Dihydrolipoylprotein + [Fe-S] cluster scaffold protein + 2 Hydrogen sulfide + 4 Fe2+ + 2 L-Methionine + 2 5'-Deoxyadenosine + 2 Oxidized [2Fe-2S] ferredoxin (R12424, EC 2.8.1.8). Catalysed by lipoyl synthase: lipA.

Heme biosynthesis, animals and fungi, glycine => heme (module M00868, partly present):
1. Glycine => 5-Aminolevulinate. Succinyl-CoA + Glycine <=> 5-Aminolevulinate + CoA + CO2 (R00830, EC 2.3.1.37). Catalysed by 5-aminolevulinate synthase: hemA (AB4K19_006095).
2. 5-Aminolevulinate => Porphobilinogen. 2 5-Aminolevulinate <=> Porphobilinogen + 2 H2O (R00036, EC 4.2.1.24). Catalysed by porphobilinogen synthase: hemB (AB4K19_006795).
3. Porphobilinogen => Hydroxymethylbilane. Reaction R00084.
4. Hydroxymethylbilane => Uroporphyrinogen III. Reaction R03165.
5. Uroporphyrinogen III => Coproporphyrinogen III. Uroporphyrinogen III <=> Coproporphyrinogen III + 4 CO2 (R03197, EC 4.1.1.37). Catalysed by uroporphyrinogen decarboxylase: hemE (AB4K19_014910).
6. Coproporphyrinogen III => Protoporphyrinogen IX. Coproporphyrinogen III + Oxygen <=> Protoporphyrinogen IX + 2 CO2 + 2 H2O (R03220, EC 1.3.3.3). Catalysed by coproporphyrinogen III oxidase: hemF (AB4K19_014920).
7. Protoporphyrinogen IX => Protoporphyrin. Reaction R03222.
8. Protoporphyrin => Heme. Reaction R00310.

Pyrimidine ribonucleotide biosynthesis, UMP => UDP/UTP,CDP/CTP (module M00052, partly present):
1. UMP <=> UDP. ATP + UMP <=> ADP + UDP (R00158, EC 2.7.4.22). Catalysed by uridylate kinase: pyrH (AB4K19_006425).
2. UDP <=> UTP. ATP + UDP <=> ADP + UTP (R00156, EC 2.7.4.6). Catalysed by nucleoside-diphosphate kinase: ndk (AB4K19_008075).
3. UTP => CTP. Reaction R00571 or R00573.
4. CTP <=> CDP. ATP + CDP <=> ADP + CTP (R00570, EC 2.7.4.6). Catalysed by nucleoside-diphosphate kinase: ndk.

C1-unit interconversion, prokaryotes (module M00140, partly present):
1. Tetrahydrofolate => 5,10-Methylenetetrahydrofolate. 5,10-Methylenetetrahydrofolate + Glycine + H2O <=> Tetrahydrofolate + L-Serine (R00945, EC 2.1.2.1). Catalysed by glycine hydroxymethyltransferase: glyA (AB4K19_013445).
2. 5,10-Methylenetetrahydrofolate <=> 5,10-Methenyltetrahydrofolate. 5,10-Methylenetetrahydrofolate + NADP+ <=> 5,10-Methenyltetrahydrofolate + NADPH (R01220, EC 1.5.1.5). Catalysed by methylenetetrahydrofolate dehydrogenase (NADP+) / methenyltetrahydrofolate cyclohydrolase: folD (AB4K19_010760).
3. 5,10-Methenyltetrahydrofolate <=> 10-Formyltetrahydrofolate. 5,10-Methenyltetrahydrofolate + H2O <=> 10-Formyltetrahydrofolate + H+ (R01655, EC 3.5.4.9). Catalysed by methylenetetrahydrofolate dehydrogenase (NADP+) / methenyltetrahydrofolate cyclohydrolase: folD.
4. 10-Formyltetrahydrofolate => Tetrahydrofolate. Reaction R00943.

Adenine ribonucleotide biosynthesis, IMP => ADP,ATP (module M00049, partly present):
1. IMP => N6-(1,2-Dicarboxyethyl)-AMP. Reaction R01135.
2. N6-(1,2-Dicarboxyethyl)-AMP => AMP. N6-(1,2-Dicarboxyethyl)-AMP <=> Fumarate + AMP (R01083, EC 4.3.2.2). Catalysed by adenylosuccinate lyase: purB (AB4K19_005090).
3. AMP => ADP. Reaction R00127 or R00333.
4. ADP => ATP. ATP + NDP <=> ADP + Nucleoside triphosphate (R00331, EC 2.7.4.6). Catalysed by nucleoside-diphosphate kinase: ndk.

Further reactions:
Cobalt-sirohydrochlorin => Cobalt-factor III. Cobalt-sirohydrochlorin + S-Adenosyl-L-methionine <=> Cobalt-factor III + S-Adenosyl-L-homocysteine (R05808, EC 2.1.1.151). Catalysed by precorrin-2/cobalt-factor-2 C20-methyltransferase: cobI (AB4K19_004305).
Precorrin 2 => Precorrin 3A. S-Adenosyl-L-methionine + Precorrin 2 <=> S-Adenosyl-L-homocysteine + Precorrin 3A + H+ (R03948, EC 2.1.1.130). Catalysed by precorrin-2/cobalt-factor-2 C20-methyltransferase: cobI.
Hydrogenobyrinate a,c diamide => Cob(II)yrinate a,c diamide. Hydrogenobyrinate a,c diamide + Cobalt ion + ATP + H2O <=> Cob(II)yrinate a,c diamide + Orthophosphate + ADP + H+ (R05227, EC 6.6.1.2). Catalysed by cobaltochelatase CobT: cobT (AB4K19_009465).
L-Glutamate => L-Glutamyl-tRNA(Glu). tRNA(Glu) + L-Glutamate + ATP <=> L-Glutamyl-tRNA(Glu) + Diphosphate + AMP (R05578, EC 6.1.1.17). Catalysed by glutamyl-tRNA synthetase: gltX (AB4K19_008675), gltX (AB4K19_019235).
Malonyl-[acp] methyl ester => 3-Ketoglutaryl-[acp] methyl ester. Malonyl-[acp] methyl ester + Malonyl-[acyl-carrier protein] <=> 3-Ketoglutaryl-[acp] methyl ester + CO2 + Acyl-carrier protein (R10115, EC 2.3.1.179, 2.3.1.41). Catalysed by 3-oxoacyl-[acyl-carrier-protein] synthase I: fabB (AB4K19_013105); 3-oxoacyl-[acyl-carrier-protein] synthase II: fabF (AB4K19_005260).
Glutaryl-[acp] methyl ester => 3-Ketopimeloyl-[acp] methyl ester. Glutaryl-[acp] methyl ester + Malonyl-[acyl-carrier protein] <=> 3-Ketopimeloyl-[acp] methyl ester + CO2 + Acyl-carrier protein (R10119, EC 2.3.1.179, 2.3.1.41). Catalysed by 3-oxoacyl-[acyl-carrier-protein] synthase I: fabB; 3-oxoacyl-[acyl-carrier-protein] synthase II: fabF.
GTP => 2,5-Diamino-6-(5-phospho-D-ribosylamino)pyrimidin-4(3H)-one. GTP + 4 H2O <=> Formate + 2,5-Diamino-6-(5-phospho-D-ribosylamino)pyrimidin-4(3H)-one + 2 Orthophosphate (R00425, EC 3.5.4.25). Catalysed by 3,4-dihydroxy 2-butanone 4-phosphate synthase / GTP cyclohydrolase II: ribB (AB4K19_010040).
D-Ribulose 5-phosphate => L-3,4-Dihydroxybutan-2-one 4-phosphate. D-Ribulose 5-phosphate <=> L-3,4-Dihydroxybutan-2-one 4-phosphate + Formate (R07281, EC 4.1.99.12). Catalysed by 3,4-dihydroxy 2-butanone 4-phosphate synthase / GTP cyclohydrolase II: ribB.
2-Polyprenyl-6-hydroxyphenol => 2-Polyprenyl-6-methoxyphenol. 2-Polyprenyl-6-hydroxyphenol + S-Adenosyl-L-methionine <=> 2-Polyprenyl-6-methoxyphenol + S-Adenosyl-L-homocysteine (R08769, EC 2.1.1.222). Catalysed by 2-polyprenyl-6-hydroxyphenyl methylase / 3-demethylubiquinone-9 3-methyltransferase: ubiG (AB4K19_016695).
3-Demethylubiquinol => Ubiquinol. S-Adenosyl-L-methionine + 3-Demethylubiquinol <=> S-Adenosyl-L-homocysteine + Ubiquinol (R12657, EC 2.1.1.64). Catalysed by 2-polyprenyl-6-hydroxyphenyl methylase / 3-demethylubiquinone-9 3-methyltransferase: ubiG.
Deamino-NAD+ => NAD+. ATP + Deamino-NAD+ + Ammonia <=> AMP + Diphosphate + NAD+ (R00189, EC 6.3.1.5). Catalysed by NAD+ synthase: AB4K19_019220.
O-Phospho-4-hydroxy-L-threonine => 2-Amino-3-oxo-4-phosphonooxybutyrate. O-Phospho-4-hydroxy-L-threonine + NAD+ <=> 2-Amino-3-oxo-4-phosphonooxybutyrate + NADH + H+ (R05681, EC 1.1.1.262). Catalysed by 4-hydroxythreonine-4-phosphate dehydrogenase: pdxA (AB4K19_008125).
2-Amino-3-oxo-4-phosphonooxybutyrate => 3-Amino-2-oxopropyl phosphate. 2-Amino-3-oxo-4-phosphonooxybutyrate <=> 3-Amino-2-oxopropyl phosphate + CO2 (R07406, EC 1.1.1.262). Catalysed by 4-hydroxythreonine-4-phosphate dehydrogenase: pdxA.
Pantetheine 4'-phosphate => Dephospho-CoA. ATP + Pantetheine 4'-phosphate <=> Diphosphate + Dephospho-CoA (R03035, EC 2.7.7.3). Catalysed by pantetheine-phosphate adenylyltransferase: coaD (AB4K19_005505).
L-Glutamine => Carbamoyl phosphate. 2 ATP + L-Glutamine + HCO3- + H2O <=> 2 ADP + Orthophosphate + L-Glutamate + Carbamoyl phosphate (R00575, EC 6.3.5.5). Catalysed by carbamoyl-phosphate synthase large subunit: carB (AB4K19_013460); carbamoyl-phosphate synthase small subunit: carA (AB4K19_012320).
Orotidine 5'-phosphate => UMP. Orotidine 5'-phosphate <=> UMP + CO2 (R00965, EC 4.1.1.23). Catalysed by orotidine-5'-phosphate decarboxylase: pyrF (AB4K19_018700).
GTP => (8S)-3',8-Cyclo-7,8-dihydroguanosine 5'-triphosphate. GTP + S-Adenosyl-L-methionine + Reduced acceptor <=> (8S)-3',8-Cyclo-7,8-dihydroguanosine 5'-triphosphate + 5'-Deoxyadenosine + L-Methionine + Acceptor (R09394, EC 4.1.99.22). Catalysed by GTP 3',8-cyclase: moaA (AB4K19_009285).
GTP => 7,8-Dihydroneopterin 3'-triphosphate. GTP + H2O <=> 7,8-Dihydroneopterin 3'-triphosphate + Formate (R00424, EC 3.5.4.16). Catalysed by GTP cyclohydrolase IB: folE2 (AB4K19_012435).
Enzyme N6-(dihydrolipoyl)lysine <=> Enzyme N6-(lipoyl)lysine. Enzyme N6-(dihydrolipoyl)lysine + NAD+ <=> Enzyme N6-(lipoyl)lysine + NADH + H+ (R07618, EC 1.8.1.4). Catalysed by dihydrolipoyl dehydrogenase: lpdA (AB4K19_002055), lpdA (AB4K19_005450).
L-Methionine => S-Adenosyl-L-methionine. Orthophosphate + Diphosphate + S-Adenosyl-L-methionine <=> ATP + L-Methionine + H2O (R00177, EC 2.5.1.6). Catalysed by S-adenosylmethionine synthetase: metK (AB4K19_013035).
Nicotinate => Nicotinate D-ribonucleotide. Nicotinate D-ribonucleotide + Diphosphate + ADP + Orthophosphate <=> Nicotinate + 5-Phospho-alpha-D-ribose 1-diphosphate + ATP + H2O + H+ (R01724, EC 6.3.4.21). Catalysed by nicotinate phosphoribosyltransferase: pncB (AB4K19_017620).

Modules complete in this genome:
Glutathione biosynthesis, glutamate => glutathione (M00118)
Lipoic acid biosynthesis, plants and bacteria, octanoyl-ACP => dihydrolipoyl-E2/H (M00881)
